One subsystem of AGORA2 Escherichia coli 2733950, a genome-scale metabolic model of Escherichia coli 2733950, version 2.01: 1162 reactions (part 5 of 6).

- Menaquinone 8 [extracellular space] <=> Menaquinone 8 [periplasm]. Menaquinone 8 diffusion extracellular to periplasm, no gene assigned.
- Mn2+ [extracellular space] <=> Mn2+ [periplasm]. Mn2+ diffusion extracellular to periplasm, no gene assigned.
- H+ [periplasm] + Mn2+ [periplasm] => H+ [cytosol] + Mn2+ [cytosol]. manganese transport in via proton symport, periplasmatic, no gene assigned.
- D-Mannitol [extracellular space] <=> D-Mannitol [periplasm]. D-Mannitol diffusion extracellular to periplasm, no gene assigned.
- D-Mannitol [periplasm] + Phosphoenolpyruvate [cytosol] => D-Mannitol 1-phosphate [cytosol] + Pyruvate [cytosol]. mannitol transport via PEP:Pyr PTS, periplasmatic, no gene assigned.
- 3-(n-Morpholino)Propanesulfonic Acid [extracellular space] <=> 3-(n-Morpholino)Propanesulfonic Acid [periplasm]. 3-(n-Morpholino)Propanesulfonic Acid diffusion extracellular to periplasm, no gene assigned.
- ATP [cytosol] + H2O [cytosol] + 3-(n-Morpholino)Propanesulfonic Acid [periplasm] => ADP [cytosol] + H+ [cytosol] + 3-(n-Morpholino)Propanesulfonic Acid [cytosol] + phosphate [cytosol]. MOPS transport via ABC system, periplasmatic, no gene assigned.
- Menaquinone 7 [cytosol] => Menaquinone 7 [periplasm]. Menaquinone 7 secretion, periplasmatic, no gene assigned.
- Menaquinone 7 [extracellular space] <=> Menaquinone 7 [periplasm]. Menaquinone 7 diffusion extracellular to periplasm, no gene assigned.
- Morphine 3-Glucuronide [extracellular space] <=> Morphine 3-Glucuronide [periplasm]. Morphine 3-Glucuronide diffusion extracellular to periplasm, no gene assigned.
- H+ [periplasm] + Morphine 3-Glucuronide [periplasm] => H+ [cytosol] + Morphine 3-Glucuronide [cytosol]. Glucuronate transport in via proton symport Morphine 3-Glucuronide, periplasmatic, no gene assigned.
- Morphine 6-Glucuronide [extracellular space] <=> Morphine 6-Glucuronide [periplasm]. Morphine 6-Glucuronide diffusion extracellular to periplasm, no gene assigned.
- H+ [periplasm] + Morphine 6-Glucuronide [periplasm] => H+ [cytosol] + Morphine 6-Glucuronide [cytosol]. Glucuronate transport in via proton symport Morphine 6-Glucuronide, periplasmatic, no gene assigned.
- Morphine [cytosol] => Morphine [periplasm]. beta-glucuronidase reaction product export Morphine, periplasmatic, no gene assigned.
- Morphine [extracellular space] <=> Morphine [periplasm]. Morphine diffusion extracellular to periplasm, no gene assigned.
- methanesulfonate [extracellular space] <=> methanesulfonate [periplasm]. methanesulfonate diffusion extracellular to periplasm, no gene assigned.
- ATP [cytosol] + H2O [cytosol] + methanesulfonate [periplasm] => ADP [cytosol] + H+ [cytosol] + methanesulfonate [cytosol] + phosphate [cytosol]. methanesulfonate transport via ABC system (periplasm), periplasmatic, no gene assigned.
- 5-Methyltetrahydrofolate [cytosol] => 5-Methyltetrahydrofolate [periplasm]. Transport of Thf, Extracellular , periplasmatic, no gene assigned.
- Metronidazole Beta-D-Glucuronide [extracellular space] <=> Metronidazole Beta-D-Glucuronide [periplasm]. Metronidazole Beta-D-Glucuronide diffusion extracellular to periplasm, no gene assigned.
- H+ [periplasm] + Metronidazole Beta-D-Glucuronide [periplasm] => H+ [cytosol] + Metronidazole Beta-D-Glucuronide [cytosol]. Glucuronate transport in via proton symport Metronidazole Beta-D-Glucuronide, periplasmatic, no gene assigned.
- Metronidazole [cytosol] => Metronidazole [periplasm]. beta-glucuronidase reaction product export Metronidazole, periplasmatic, no gene assigned.
- Metronidazole [extracellular space] <=> Metronidazole [periplasm]. Metronidazole diffusion extracellular to periplasm, no gene assigned.
- Sodium [extracellular space] <=> Sodium [periplasm]. Sodium diffusion extracellular to periplasm, no gene assigned.
- H+ [cytosol] + Nicotinate [cytosol] <=> H+ [periplasm] + Nicotinate [periplasm]. Nicotinic acid transport by proton symport reversible, periplasmatic, no gene assigned.
- Nicotinate [extracellular space] <=> Nicotinate [periplasm]. Nicotinate diffusion extracellular to periplasm, no gene assigned.
- H+ [periplasm] + Sodium [cytosol] <=> H+ [cytosol] + Sodium [periplasm]. Sodium Proton Antiporter (H:Na Is 1:1), periplasmatic, no gene assigned.
- H+ [cytosol] + Nicotinamide [cytosol] <=> H+ [periplasm] + Nicotinamide [periplasm]. Nicotinamide transport by proton symport reversible, periplasmatic, no gene assigned.
- Nicotinamide [extracellular space] <=> Nicotinamide [periplasm]. Nicotinamide diffusion extracellular to periplasm, no gene assigned.
- Nitrosochloramphenicol [extracellular space] <=> Nitrosochloramphenicol [periplasm]. Nitrosochloramphenicol diffusion extracellular to periplasm, no gene assigned.
- Ammonium [periplasm] <=> Ammonium [cytosol]. Transport of Ammonium ion, periplasmatic, no gene assigned.
- Ammonium [extracellular space] <=> Ammonium [periplasm]. Ammonium diffusion extracellular to periplasm, no gene assigned.
- NMN [extracellular space] <=> NMN [periplasm]. NMN diffusion extracellular to periplasm, no gene assigned.
- NMN [periplasm] => NMN [cytosol]. NMN permease, periplasmatic, no gene assigned.
- Nitrite [extracellular space] <=> Nitrite [periplasm]. Nitrite diffusion extracellular to periplasm, no gene assigned.
- H+ [periplasm] + Nitrite [periplasm] => H+ [cytosol] + Nitrite [cytosol]. nitrite transport in via proton symport, irreversible, periplasmatic, no gene assigned.
- Nitrite [cytosol] + Nitrate [periplasm] => Nitrite [periplasm] + Nitrate [cytosol]. nitrate transport in via nitrite antiport, periplasmatic, no gene assigned.
- Nitrate [extracellular space] <=> Nitrate [periplasm]. Nitrate diffusion extracellular to periplasm, no gene assigned.
- ATP [cytosol] + H2O [cytosol] + Nitrate [periplasm] => ADP [cytosol] + H+ [cytosol] + Nitrate [cytosol] + phosphate [cytosol]. nitrate transport via ABC system, periplasmatic (EC 3.6.3.26), no gene assigned.
- H+ [periplasm] + Nitrate [periplasm] => H+ [cytosol] + Nitrate [cytosol]. nitrate transport in via proton symport, periplasmatic, no gene assigned.
- Nisoldipine (M5) Glucuronide [extracellular space] <=> Nisoldipine (M5) Glucuronide [periplasm]. Nisoldipine (M5) Glucuronide diffusion extracellular to periplasm, no gene assigned.
- H+ [periplasm] + Nisoldipine (M5) Glucuronide [periplasm] => H+ [cytosol] + Nisoldipine (M5) Glucuronide [cytosol]. Glucuronate transport in via proton symport Nisoldipine (M5) Glucuronide, periplasmatic, no gene assigned.
- Nisoldipine (M5) [cytosol] => Nisoldipine (M5) [periplasm]. beta-glucuronidase reaction product export Nisoldipine (M5), periplasmatic, no gene assigned.
- Nisoldipine (M5) [extracellular space] <=> Nisoldipine (M5) [periplasm]. Nisoldipine (M5) diffusion extracellular to periplasm, no gene assigned.
- Norverapamil Glucuronide [extracellular space] <=> Norverapamil Glucuronide [periplasm]. Norverapamil Glucuronide diffusion extracellular to periplasm, no gene assigned.
- H+ [periplasm] + Norverapamil Glucuronide [periplasm] => H+ [cytosol] + Norverapamil Glucuronide [cytosol]. Glucuronate transport in via proton symport Norverapamil Glucuronide, periplasmatic, no gene assigned.
- Norverapamil [extracellular space] <=> Norverapamil [periplasm]. Norverapamil diffusion extracellular to periplasm, no gene assigned.
- Nitrazepam, Benzalin, Neozepam [extracellular space] <=> Nitrazepam, Benzalin, Neozepam [periplasm]. Nitrazepam, Benzalin, Neozepam diffusion extracellular to periplasm, no gene assigned.
- N-Hydroxylated Phenacetin Glucuronide [extracellular space] <=> N-Hydroxylated Phenacetin Glucuronide [periplasm]. N-Hydroxylated Phenacetin Glucuronide diffusion extracellular to periplasm, no gene assigned.
- N-Hydroxylated Phenacetin Glucuronide [periplasm] + H+ [periplasm] => N-Hydroxylated Phenacetin Glucuronide [cytosol] + H+ [cytosol]. Glucuronate transport in via proton symport N-Hydroxylated Phenacetin Glucuronide, periplasmatic, no gene assigned.
- N-Hydroxylated Phenacetin [cytosol] => N-Hydroxylated Phenacetin [periplasm]. beta-glucuronidase reaction product export N-Hydroxylated Phenacetin, periplasmatic, no gene assigned.
- N-Hydroxylated Phenacetin [extracellular space] <=> N-Hydroxylated Phenacetin [periplasm]. N-Hydroxylated Phenacetin diffusion extracellular to periplasm, no gene assigned.
- O2 [periplasm] => O2 [cytosol]. O2 transport in via diffusion, periplasmatic, no gene assigned.
- O2 [extracellular space] <=> O2 [periplasm]. O2 diffusion extracellular to periplasm, no gene assigned.
- octadecanoate (n-C18:0) [extracellular space] <=> octadecanoate (n-C18:0) [periplasm]. octadecanoate (n-C18:0) diffusion extracellular to periplasm, no gene assigned.
- H+ [periplasm] + octadecanoate (n-C18:0) [periplasm] => H+ [cytosol] + octadecanoate (n-C18:0) [cytosol]. Octadecanoate transport via proton symport, periplasmatic, no gene assigned.
- O-Desmethylepigalantamine Glucuronide [extracellular space] <=> O-Desmethylepigalantamine Glucuronide [periplasm]. O-Desmethylepigalantamine Glucuronide diffusion extracellular to periplasm, no gene assigned.
- H+ [periplasm] + O-Desmethylepigalantamine Glucuronide [periplasm] => H+ [cytosol] + O-Desmethylepigalantamine Glucuronide [cytosol]. Glucuronate transport in via proton symport O-Desmethylepigalantamine Glucuronide, periplasmatic, no gene assigned.
- O-Desmethylepigalantamine [cytosol] => O-Desmethylepigalantamine [periplasm]. beta-glucuronidase reaction product export O-Desmethylepigalantamine, periplasmatic, no gene assigned.
- O-Desmethylepigalantamine [extracellular space] <=> O-Desmethylepigalantamine [periplasm]. O-Desmethylepigalantamine diffusion extracellular to periplasm, no gene assigned.
- O-Desmethylgalantamine Glucuronide [extracellular space] <=> O-Desmethylgalantamine Glucuronide [periplasm]. O-Desmethylgalantamine Glucuronide diffusion extracellular to periplasm, no gene assigned.
- H+ [periplasm] + O-Desmethylgalantamine Glucuronide [periplasm] => H+ [cytosol] + O-Desmethylgalantamine Glucuronide [cytosol]. Glucuronate transport in via proton symport O-Desmethylgalantamine Glucuronide, periplasmatic, no gene assigned.
- O-Desmethylgalantamine [cytosol] => O-Desmethylgalantamine [periplasm]. beta-glucuronidase reaction product export O-Desmethylgalantamine, periplasmatic, no gene assigned.
- O-Desmethylgalantamine [extracellular space] <=> O-Desmethylgalantamine [periplasm]. O-Desmethylgalantamine diffusion extracellular to periplasm, no gene assigned.
- Etravarine Monohydroxylated Glucuronide (M7) [extracellular space] <=> Etravarine Monohydroxylated Glucuronide (M7) [periplasm]. Etravarine Monohydroxylated Glucuronide (M7) diffusion extracellular to periplasm, no gene assigned.
- H+ [periplasm] + Etravarine Monohydroxylated Glucuronide (M7) [periplasm] => H+ [cytosol] + Etravarine Monohydroxylated Glucuronide (M7) [cytosol]. Glucuronate transport in via proton symport Etravarine Monohydroxylated Glucuronide (M7), periplasmatic, no gene assigned.
- Etravarine Monohydroxylated (M1, M2, M3) [cytosol] => Etravarine Monohydroxylated (M1, M2, M3) [periplasm]. beta-glucuronidase reaction product export Etravarine Monohydroxylated (M1  M2  M3), periplasmatic, no gene assigned.
- Etravarine Monohydroxylated (M1, M2, M3) [extracellular space] <=> Etravarine Monohydroxylated (M1, M2, M3) [periplasm]. Etravarine Monohydroxylated (M1, M2, M3) diffusion extracellular to periplasm, no gene assigned.
- Phenobarbital O-Glucuronide [extracellular space] <=> Phenobarbital O-Glucuronide [periplasm]. Phenobarbital O-Glucuronide diffusion extracellular to periplasm, no gene assigned.
- H+ [periplasm] + Phenobarbital O-Glucuronide [periplasm] => H+ [cytosol] + Phenobarbital O-Glucuronide [cytosol]. Glucuronate transport in via proton symport Phenobarbital O-Glucuronide, periplasmatic, no gene assigned.
- P-Hydroxyphenobarbital [cytosol] => P-Hydroxyphenobarbital [periplasm]. beta-glucuronidase reaction product export P-Hydroxyphenobarbital, periplasmatic, no gene assigned.
- P-Hydroxyphenobarbital [extracellular space] <=> P-Hydroxyphenobarbital [periplasm]. P-Hydroxyphenobarbital diffusion extracellular to periplasm, no gene assigned.
- oxalate(2-) [cytosol] => oxalate(2-) [periplasm]. Oxalate secretion by diffusion, periplasmatic, no gene assigned.
- oxalate(2-) [extracellular space] <=> oxalate(2-) [periplasm]. oxalate(2-) diffusion extracellular to periplasm, no gene assigned.
- phenylacetate [extracellular space] <=> phenylacetate [periplasm]. phenylacetate diffusion extracellular to periplasm, no gene assigned.
- H+ [periplasm] + phenylacetate [periplasm] <=> H+ [cytosol] + phenylacetate [cytosol]. phenylacetate transport in via proton symporter, periplasmatic, no gene assigned.
- Lead [extracellular space] <=> Lead [periplasm]. Lead diffusion extracellular to periplasm, no gene assigned.
- ATP [cytosol] + H2O [cytosol] + Lead [cytosol] => ADP [cytosol] + H+ [cytosol] + Lead [periplasm] + phosphate [cytosol]. Lead (Pb+2) ABC transporter, periplasmatic, no gene assigned.
- p-Cresol [extracellular space] <=> p-Cresol [periplasm]. p-Cresol diffusion extracellular to periplasm, no gene assigned.
- H+ [periplasm] + p-Cresol [periplasm] <=> H+ [cytosol] + p-Cresol [cytosol]. p-cresol transport via proton symport, periplasmatic, no gene assigned.
- Protoheme [extracellular space] <=> Protoheme [periplasm]. Protoheme diffusion extracellular to periplasm, no gene assigned.
- ATP [cytosol] + H2O [cytosol] + Protoheme [periplasm] => ADP [cytosol] + H+ [cytosol] + Protoheme [cytosol] + phosphate [cytosol]. Heme transport via ABC system, periplasmatic, no gene assigned.
- L-phenylalanine [extracellular space] <=> L-phenylalanine [periplasm]. L-phenylalanine diffusion extracellular to periplasm, no gene assigned.
- H+ [periplasm] + L-phenylalanine [periplasm] => H+ [cytosol] + L-phenylalanine [cytosol]. L-phenylalanine transport via proton symport, periplasmatic, no gene assigned.
- L-phenylalanine [periplasm] <=> L-phenylalanine [cytosol]. Transport of L-Phenylalanine  via Diffusion, periplasmatic, no gene assigned.
- 3-(3-Hydroxyphenyl)Propionate Glucuronide [extracellular space] <=> 3-(3-Hydroxyphenyl)Propionate Glucuronide [periplasm]. 3-(3-Hydroxyphenyl)Propionate Glucuronide diffusion extracellular to periplasm, no gene assigned.
- H+ [periplasm] + 3-(3-Hydroxyphenyl)Propionate Glucuronide [periplasm] => H+ [cytosol] + 3-(3-Hydroxyphenyl)Propionate Glucuronide [cytosol]. Glucuronate transport in via proton symport 3-(3-Hydroxyphenyl)Propionate Glucuronide, periplasmatic, no gene assigned.
- p-hydroxyphenylpropionic acid [cytosol] => p-hydroxyphenylpropionic acid [periplasm]. beta-glucuronidase reaction product export 3-(3-hydroxyphenyl)propionate, periplasmatic, no gene assigned.
- p-hydroxyphenylpropionic acid [extracellular space] <=> p-hydroxyphenylpropionic acid [periplasm]. p-hydroxyphenylpropionic acid diffusion extracellular to periplasm, no gene assigned.
- Phenacetin Glucuronide [extracellular space] <=> Phenacetin Glucuronide [periplasm]. Phenacetin Glucuronide diffusion extracellular to periplasm, no gene assigned.
- H+ [periplasm] + Phenacetin Glucuronide [periplasm] => H+ [cytosol] + Phenacetin Glucuronide [cytosol]. Glucuronate transport in via proton symport Phenacetin Glucuronide, periplasmatic, no gene assigned.
- Pimelate [extracellular space] <=> Pimelate [periplasm]. Pimelate diffusion extracellular to periplasm, no gene assigned.
- Pimelate [periplasm] <=> Pimelate [cytosol]. pimelate transport via diffusion, reversible, periplasmatic, no gene assigned.
- ATP [cytosol] + H2O [cytosol] + phosphate [periplasm] => ADP [cytosol] + H+ [cytosol] + 2 phosphate [cytosol]. phosphate transport via ABC system, periplasmatic, no gene assigned.
- H+ [periplasm] + phosphate [periplasm] => H+ [cytosol] + phosphate [cytosol]. PIt6b irreversible, periplasmatic, no gene assigned.
- 3 Sodium [periplasm] + phosphate [periplasm] => 3 Sodium [cytosol] + phosphate [cytosol]. PIt7ir, periplasmatic, no gene assigned.
- phosphate [extracellular space] <=> phosphate [periplasm]. hydrogenphosphate diffusion extracellular to periplasm, no gene assigned.
- (R)-Pantothenate [extracellular space] <=> (R)-Pantothenate [periplasm]. (R)-Pantothenate diffusion extracellular to periplasm, no gene assigned.
- Sodium [periplasm] + (R)-Pantothenate [periplasm] => Sodium [cytosol] + (R)-Pantothenate [cytosol]. Pantothenate sodium symporter, periplasmatic, no gene assigned.
- H+ [cytosol] + Propionate [cytosol] <=> H+ [periplasm] + Propionate [periplasm]. Propionate transport via proton symport reversible, periplasmatic, no gene assigned.
- Propionate [extracellular space] <=> Propionate [periplasm]. propionate diffusion extracellular to periplasm, no gene assigned.
- Diphosphate [cytosol] => Diphosphate [periplasm]. Diphosphate exporter, periplasmatic, no gene assigned.
- Diphosphate [extracellular space] <=> Diphosphate [periplasm]. Diphosphate diffusion extracellular to periplasm, no gene assigned.
- Phenylpropanoate [extracellular space] <=> Phenylpropanoate [periplasm]. Phenylpropanoate diffusion extracellular to periplasm, no gene assigned.
- H+ [periplasm] + Phenylpropanoate [periplasm] <=> H+ [cytosol] + Phenylpropanoate [cytosol]. 3-phenylpropionate transport via proton symport, reversible, periplasmatic, no gene assigned.
- Probenecid Acyl Beta-D-Glucuronide [extracellular space] <=> Probenecid Acyl Beta-D-Glucuronide [periplasm]. Probenecid Acyl Beta-D-Glucuronide diffusion extracellular to periplasm, no gene assigned.
- H+ [periplasm] + Probenecid Acyl Beta-D-Glucuronide [periplasm] => H+ [cytosol] + Probenecid Acyl Beta-D-Glucuronide [cytosol]. Glucuronate transport in via proton symport Probenecid Acyl Beta-D-Glucuronide, periplasmatic, no gene assigned.
- Probenecid [cytosol] => Probenecid [periplasm]. beta-glucuronidase reaction product export Probenecid, periplasmatic, no gene assigned.
- Probenecid [extracellular space] <=> Probenecid [periplasm]. Probenecid diffusion extracellular to periplasm, no gene assigned.
- Prontosil Glucuronide [extracellular space] <=> Prontosil Glucuronide [periplasm]. Prontosil Glucuronide diffusion extracellular to periplasm, no gene assigned.
- H+ [periplasm] + Prontosil Glucuronide [periplasm] => H+ [cytosol] + Prontosil Glucuronide [cytosol]. Glucuronate transport in via proton symport Prontosil Glucuronide, periplasmatic, no gene assigned.
- Prontosil [cytosol] => Prontosil [periplasm]. beta-glucuronidase reaction product export Prontosil, periplasmatic, no gene assigned.
- Prontosil [extracellular space] <=> Prontosil [periplasm]. Prontosil diffusion extracellular to periplasm, no gene assigned.
- Propranolol Glucuronide [extracellular space] <=> Propranolol Glucuronide [periplasm]. Propranolol Glucuronide diffusion extracellular to periplasm, no gene assigned.
- H+ [periplasm] + Propranolol Glucuronide [periplasm] => H+ [cytosol] + Propranolol Glucuronide [cytosol]. Glucuronate transport in via proton symport Propranolol Glucuronide, periplasmatic, no gene assigned.
- Propranolol [cytosol] => Propranolol [periplasm]. beta-glucuronidase reaction product export Propranolol, periplasmatic, no gene assigned.
- Propranolol [extracellular space] <=> Propranolol [periplasm]. Propranolol diffusion extracellular to periplasm, no gene assigned.
- L-proline [extracellular space] <=> L-proline [periplasm]. L-proline diffusion extracellular to periplasm, no gene assigned.
- L-proline [periplasm] <=> L-proline [cytosol]. Transport of Proline via Pat4, periplasmatic, no gene assigned.
- ATP [cytosol] + H2O [cytosol] + L-proline [periplasm] => ADP [cytosol] + H+ [cytosol] + phosphate [cytosol] + L-proline [cytosol]. L-proline transport via ABC system, periplasmatic, no gene assigned.
- H+ [periplasm] + L-proline [periplasm] => H+ [cytosol] + L-proline [cytosol]. L proline transport in via proton symport, periplasmatic, no gene assigned.
- Sodium [periplasm] + L-proline [periplasm] => Sodium [cytosol] + L-proline [cytosol]. Na+/Proline-L Symporter, periplasmatic, no gene assigned.
- Paroxetine Mii Glucuronide [extracellular space] <=> Paroxetine Mii Glucuronide [periplasm]. Paroxetine Mii Glucuronide diffusion extracellular to periplasm, no gene assigned.
- H+ [periplasm] + Paroxetine Mii Glucuronide [periplasm] => H+ [cytosol] + Paroxetine Mii Glucuronide [cytosol]. Glucuronate transport in via proton symport Paroxetine Mii Glucuronide, periplasmatic, no gene assigned.
- Paroxetine Mii [cytosol] => Paroxetine Mii [periplasm]. beta-glucuronidase reaction product export Paroxetine Mii, periplasmatic, no gene assigned.
- Paroxetine Mii [extracellular space] <=> Paroxetine Mii [periplasm]. Paroxetine Mii diffusion extracellular to periplasm, no gene assigned.
- Paroxetine Mi Glucuronide [extracellular space] <=> Paroxetine Mi Glucuronide [periplasm]. Paroxetine Mi Glucuronide diffusion extracellular to periplasm, no gene assigned.
- H+ [periplasm] + Paroxetine Mi Glucuronide [periplasm] => H+ [cytosol] + Paroxetine Mi Glucuronide [cytosol]. Glucuronate transport in via proton symport Paroxetine Mi Glucuronide, periplasmatic, no gene assigned.
- Paroxetine Mi [cytosol] => Paroxetine Mi [periplasm]. beta-glucuronidase reaction product export Paroxetine Mi, periplasmatic, no gene assigned.
- Paroxetine Mi [extracellular space] <=> Paroxetine Mi [periplasm]. Paroxetine Mi diffusion extracellular to periplasm, no gene assigned.
- pitavastatin-glucuronide [extracellular space] <=> pitavastatin-glucuronide [periplasm]. pitavastatin-glucuronide diffusion extracellular to periplasm, no gene assigned.
- H+ [periplasm] + pitavastatin-glucuronide [periplasm] => H+ [cytosol] + pitavastatin-glucuronide [cytosol]. Glucuronate transport in via proton symport pitavastatin-glucuronide, periplasmatic, no gene assigned.
- pitavastatin [cytosol] => pitavastatin [periplasm]. beta-glucuronidase reaction product export pitavastatin, periplasmatic, no gene assigned.
- pitavastatin [extracellular space] <=> pitavastatin [periplasm]. pitavastatin diffusion extracellular to periplasm, no gene assigned.
- pravastatin glucuronide [extracellular space] <=> pravastatin glucuronide [periplasm]. pravastatin glucuronide diffusion extracellular to periplasm, no gene assigned.
- H+ [periplasm] + pravastatin glucuronide [periplasm] => H+ [cytosol] + pravastatin glucuronide [cytosol]. Glucuronate transport in via proton symport pravastatin glucuronide, periplasmatic, no gene assigned.
- pravastatin [cytosol] => pravastatin [periplasm]. beta-glucuronidase reaction product export pravastatin, periplasmatic, no gene assigned.
- pravastatin [extracellular space] <=> pravastatin [periplasm]. pravastatin diffusion extracellular to periplasm, no gene assigned.
- Pyridoxamine [extracellular space] <=> Pyridoxamine [periplasm]. Pyridoxamine diffusion extracellular to periplasm, no gene assigned.
- ATP [cytosol] + H2O [cytosol] + Pyridoxamine [periplasm] => ADP [cytosol] + H+ [cytosol] + phosphate [cytosol] + Pyridoxamine [cytosol]. Pyridoxamine transport via ECF transporter, periplasmatic, no gene assigned.
- Pyridoxine [extracellular space] <=> Pyridoxine [periplasm]. Pyridoxine diffusion extracellular to periplasm, no gene assigned.
- ATP [cytosol] + H2O [cytosol] + Pyridoxine [periplasm] => ADP [cytosol] + H+ [cytosol] + phosphate [cytosol] + Pyridoxine [cytosol]. Pyridoxine transport via ECF transporter, periplasmatic, no gene assigned.
- Pyridoxal [extracellular space] <=> Pyridoxal [periplasm]. Pyridoxal diffusion extracellular to periplasm, no gene assigned.
- ATP [cytosol] + H2O [cytosol] + Pyridoxal [periplasm] => ADP [cytosol] + H+ [cytosol] + phosphate [cytosol] + Pyridoxal [cytosol]. Pyridoxal transport via ECF transporter, periplasmatic, no gene assigned.
- Lactam N-Glucuronide Of R406 [extracellular space] <=> Lactam N-Glucuronide Of R406 [periplasm]. Lactam N-Glucuronide Of R406 diffusion extracellular to periplasm, no gene assigned.
- H+ [periplasm] + Lactam N-Glucuronide Of R406 [periplasm] => H+ [cytosol] + Lactam N-Glucuronide Of R406 [cytosol]. Glucuronate transport in via proton symport Lactam N-Glucuronide Of R406, periplasmatic, no gene assigned.
- R406 [cytosol] => R406 [periplasm]. beta-glucuronidase reaction product export R406, periplasmatic, no gene assigned.
- R406 [extracellular space] <=> R406 [periplasm]. R406 diffusion extracellular to periplasm, no gene assigned.
- Glucuronide R529 [extracellular space] <=> Glucuronide R529 [periplasm]. Glucuronide R529 diffusion extracellular to periplasm, no gene assigned.
- H+ [periplasm] + Glucuronide R529 [periplasm] => H+ [cytosol] + Glucuronide R529 [cytosol]. Glucuronate transport in via proton symport Glucuronide R529, periplasmatic, no gene assigned.
- R529 [cytosol] => R529 [periplasm]. beta-glucuronidase reaction product export R529, periplasmatic, no gene assigned.
- R529 [extracellular space] <=> R529 [periplasm]. R529 diffusion extracellular to periplasm, no gene assigned.
- R788 (Fostamatinib) [extracellular space] <=> R788 (Fostamatinib) [periplasm]. R788 (Fostamatinib) diffusion extracellular to periplasm, no gene assigned.
- regorafenib-N-ß-glucuronide [extracellular space] <=> regorafenib-N-ß-glucuronide [periplasm]. regorafenib-N-?î?Ö-glucuronide diffusion extracellular to periplasm, no gene assigned.
- H+ [periplasm] + regorafenib-N-ß-glucuronide [periplasm] => H+ [cytosol] + regorafenib-N-ß-glucuronide [cytosol]. Glucuronate transport in via proton symport regorafenib-glucuronide, periplasmatic, no gene assigned.
- Regorafenib [cytosol] => Regorafenib [periplasm]. beta-glucuronidase reaction product export regorafenib, periplasmatic, no gene assigned.
- Regorafenib [extracellular space] <=> Regorafenib [periplasm]. Regorafenib diffusion extracellular to periplasm, no gene assigned.
- Repaglinide Acyl-Beta-D-Glucuronide [extracellular space] <=> Repaglinide Acyl-Beta-D-Glucuronide [periplasm]. Repaglinide Acyl-Beta-D-Glucuronide diffusion extracellular to periplasm, no gene assigned.
- H+ [periplasm] + Repaglinide Acyl-Beta-D-Glucuronide [periplasm] => H+ [cytosol] + Repaglinide Acyl-Beta-D-Glucuronide [cytosol]. Glucuronate transport in via proton symport Repaglinide Acyl-Beta-D-Glucuronide, periplasmatic, no gene assigned.
- Repaglinide [cytosol] => Repaglinide [periplasm]. beta-glucuronidase reaction product export Repaglinide, periplasmatic, no gene assigned.
- Repaglinide [extracellular space] <=> Repaglinide [periplasm]. Repaglinide diffusion extracellular to periplasm, no gene assigned.
- Riboflavin [extracellular space] <=> Riboflavin [periplasm]. Riboflavin diffusion extracellular to periplasm, no gene assigned.
- H+ [periplasm] + Riboflavin [periplasm] <=> H+ [cytosol] + Riboflavin [cytosol]. riboflavin transport in via proton symport reversible, periplasmatic, no gene assigned.
- D-ribose [extracellular space] <=> D-ribose [periplasm]. D-ribose diffusion extracellular to periplasm, no gene assigned.
- ATP [cytosol] + H2O [cytosol] + D-ribose [periplasm] => ADP [cytosol] + H+ [cytosol] + phosphate [cytosol] + D-ribose [cytosol]. D-ribose transport via ABC system, periplasmatic (EC 3.6.3.17), no gene assigned.
- ATP [cytosol] + H2O [cytosol] + D-ribose [cytosol] => ADP [cytosol] + H+ [cytosol] + phosphate [cytosol] + D-ribose [periplasm]. D-ribose transport out via ABC system, periplasmatic, no gene assigned.
- L-Rhamnose [extracellular space] <=> L-Rhamnose [periplasm]. L-Rhamnose diffusion extracellular to periplasm, no gene assigned.
- H+ [periplasm] + L-Rhamnose [periplasm] <=> H+ [cytosol] + L-Rhamnose [cytosol]. L-rhamnose transport via proton symport, periplasmatic, no gene assigned.
- SKF 104557 Carbamyl Glucuronide [extracellular space] <=> SKF 104557 Carbamyl Glucuronide [periplasm]. SKF 104557 Carbamyl Glucuronide diffusion extracellular to periplasm, no gene assigned.
- H+ [periplasm] + SKF 104557 Carbamyl Glucuronide [periplasm] => H+ [cytosol] + SKF 104557 Carbamyl Glucuronide [cytosol]. Glucuronate transport in via proton symport SKF 104557 Carbamyl Glucuronide, periplasmatic, no gene assigned.
- SKF 104557 (N-Despropyl Ropinirole) [cytosol] => SKF 104557 (N-Despropyl Ropinirole) [periplasm]. beta-glucuronidase reaction product export SKF 104557  (N-Despropyl Ropinirole), periplasmatic, no gene assigned.
- SKF 104557 (N-Despropyl Ropinirole) [extracellular space] <=> SKF 104557 (N-Despropyl Ropinirole) [periplasm]. SKF 104557  (N-Despropyl Ropinirole) diffusion extracellular to periplasm, no gene assigned.
- SKF 96990 Glucuronide [extracellular space] <=> SKF 96990 Glucuronide [periplasm]. SKF 96990 Glucuronide diffusion extracellular to periplasm, no gene assigned.
- H+ [periplasm] + SKF 96990 Glucuronide [periplasm] => H+ [cytosol] + SKF 96990 Glucuronide [cytosol]. Glucuronate transport in via proton symport SKF 96990 Glucuronide, periplasmatic, no gene assigned.
- SKF 96990 [cytosol] => SKF 96990 [periplasm]. beta-glucuronidase reaction product export SKF 96990, periplasmatic, no gene assigned.
- SKF 96990 [extracellular space] <=> SKF 96990 [periplasm]. SKF 96990 diffusion extracellular to periplasm, no gene assigned.
- SKF 89124 Glucuronide [extracellular space] <=> SKF 89124 Glucuronide [periplasm]. SKF 89124 Glucuronide diffusion extracellular to periplasm, no gene assigned.
- H+ [periplasm] + SKF 89124 Glucuronide [periplasm] => H+ [cytosol] + SKF 89124 Glucuronide [cytosol]. Glucuronate transport in via proton symport SKF 89124 Glucuronide, periplasmatic, no gene assigned.
- Hydroxy Ropinirole [cytosol] => Hydroxy Ropinirole [periplasm]. beta-glucuronidase reaction product export Hydroxy Ropinirole, periplasmatic, no gene assigned.
- Hydroxy Ropinirole [extracellular space] <=> Hydroxy Ropinirole [periplasm]. Hydroxy Ropinirole diffusion extracellular to periplasm, no gene assigned.
- rosuvastatin-glucuronide [extracellular space] <=> rosuvastatin-glucuronide [periplasm]. rosuvastatin-glucuronide diffusion extracellular to periplasm, no gene assigned.
- H+ [periplasm] + rosuvastatin-glucuronide [periplasm] => H+ [cytosol] + rosuvastatin-glucuronide [cytosol]. Glucuronate transport in via proton symport rosuvastatin-glucuronide, periplasmatic, no gene assigned.
- rosuvastatin [cytosol] => rosuvastatin [periplasm]. beta-glucuronidase reaction product export rosuvastatin, periplasmatic, no gene assigned.
- rosuvastatin [extracellular space] <=> rosuvastatin [periplasm]. rosuvastatin diffusion extracellular to periplasm, no gene assigned.
- R-6-Hydroxywarfarin Glucuronate [extracellular space] <=> R-6-Hydroxywarfarin Glucuronate [periplasm]. R-6-Hydroxywarfarin Glucuronate diffusion extracellular to periplasm, no gene assigned.
- R-6-Hydroxywarfarin Glucuronate [periplasm] + H+ [periplasm] => R-6-Hydroxywarfarin Glucuronate [cytosol] + H+ [cytosol]. Glucuronate transport in via proton symport R-6-Hydroxywarfarin Glucuronate, periplasmatic, no gene assigned.
- R-6-Hydroxywarfarin [cytosol] => R-6-Hydroxywarfarin [periplasm]. beta-glucuronidase reaction product export R-6-Hydroxywarfarin, periplasmatic, no gene assigned.
- R-6-Hydroxywarfarin [extracellular space] <=> R-6-Hydroxywarfarin [periplasm]. R-6-Hydroxywarfarin diffusion extracellular to periplasm, no gene assigned.
- R-7-Hydroxy Warfarin Glucuronate [extracellular space] <=> R-7-Hydroxy Warfarin Glucuronate [periplasm]. R-7-Hydroxy Warfarin Glucuronate diffusion extracellular to periplasm, no gene assigned.
- R-7-Hydroxy Warfarin Glucuronate [periplasm] + H+ [periplasm] => R-7-Hydroxy Warfarin Glucuronate [cytosol] + H+ [cytosol]. Glucuronate transport in via proton symport R-7-Hydroxy Warfarin Glucuronate, periplasmatic, no gene assigned.
- R-7-Hydroxywarfarin [cytosol] => R-7-Hydroxywarfarin [periplasm]. beta-glucuronidase reaction product export R-7-Hydroxywarfarin, periplasmatic, no gene assigned.
- R-7-Hydroxywarfarin [extracellular space] <=> R-7-Hydroxywarfarin [periplasm]. R-7-Hydroxywarfarin diffusion extracellular to periplasm, no gene assigned.
- R-8-Hydroxywarfarin Glucuronate [extracellular space] <=> R-8-Hydroxywarfarin Glucuronate [periplasm]. R-8-Hydroxywarfarin Glucuronate diffusion extracellular to periplasm, no gene assigned.
- R-8-Hydroxywarfarin Glucuronate [periplasm] + H+ [periplasm] => R-8-Hydroxywarfarin Glucuronate [cytosol] + H+ [cytosol]. Glucuronate transport in via proton symport R-8-Hydroxywarfarin Glucuronate, periplasmatic, no gene assigned.
- R-8-Hydroxywarfarin [cytosol] => R-8-Hydroxywarfarin [periplasm]. beta-glucuronidase reaction product export R-8-Hydroxywarfarin, periplasmatic, no gene assigned.
- R-8-Hydroxywarfarin [extracellular space] <=> R-8-Hydroxywarfarin [periplasm]. R-8-Hydroxywarfarin diffusion extracellular to periplasm, no gene assigned.
- Salicin [extracellular space] <=> Salicin [periplasm]. Salicin diffusion extracellular to periplasm, no gene assigned.
- Phosphoenolpyruvate [cytosol] + Salicin [periplasm] => Pyruvate [cytosol] + Salicin 6-phosphate [cytosol]. salicin transport via PEP:Pyr PTS, periplasmatic, no gene assigned.
- D-glucitol [extracellular space] <=> D-glucitol [periplasm]. D-glucitol diffusion extracellular to periplasm, no gene assigned.
- Phosphoenolpyruvate [cytosol] + D-glucitol [periplasm] => Pyruvate [cytosol] + D-Sorbitol 6-phosphate [cytosol]. D sorbitol transport via PEPPyr PTS, periplasmatic, no gene assigned.
- Sb-611855 (Intermediate Of M3) [cytosol] => Sb-611855 (Intermediate Of M3) [periplasm]. beta-glucuronidase reaction product export Sb-611855 (Intermediate Of M3), periplasmatic, no gene assigned.
- Sb-611855 (Intermediate Of M3) [extracellular space] <=> Sb-611855 (Intermediate Of M3) [periplasm]. Sb-611855 (Intermediate Of M3) diffusion extracellular to periplasm, no gene assigned.
- Sb_Y (Intermediate Of M4) [cytosol] => Sb_Y (Intermediate Of M4) [periplasm]. beta-glucuronidase reaction product export Sb_Y (Intermediate Of M4), periplasmatic, no gene assigned.
- Sb_Y (Intermediate Of M4) [extracellular space] <=> Sb_Y (Intermediate Of M4) [periplasm]. Sb_Y (Intermediate Of M4) diffusion extracellular to periplasm, no gene assigned.
- SCH 488128 [extracellular space] <=> SCH 488128 [periplasm]. SCH 488128 diffusion extracellular to periplasm, no gene assigned.

Subsystem: Transport, periplasmatic